Pseudomonas_aeruginosa_F30658_SEED_model (liaochen1988/Source_code_for_Pseudomonas_Metabolomics_Paper): Lysine biosynthesis
Organism: Pseudomonas aeruginosa
8 reactions and 4 genes.
The model file names no subsystems; reactions are grouped by the subsystem or pathway that their identifiers have in BiGG, VMH, KEGG or MetaCyc, so a group may be only a fragment of its pathway.

1. rxn03012 (rxn03012_c0), EC 3.5.99.-
   L-2-Amino-6-oxopimelate → H2O + H+ + tetrahydrodipicolinate  (cytosol_0)
   Genes: unknown gene

2. Succinyl CoA 2 3 4 5 tetrahydropyridine 2 6 dicarboxylate N succinyltransferase (rxn03031_c0), EC 2.3.1.117
   CoA + N-Succinyl-L-2-amino-6-oxopimelate → H2O + Succinyl-CoA + tetrahydrodipicolinate  (cytosol_0)
   Genes: fig|287.6614.peg.1445 or fig|287.6614.peg.1445

3. N-Succinyl-LL-2,6-diaminoheptanedioate amidohydrolase (rxn01973_c0), EC 3.5.1.18
   H2O + N-Succinyl-L-2,6-diaminopimelate ⇌ Succinate + LL-2,6-Diaminopimelate  (cytosol_0)
   Genes: fig|287.6614.peg.4592

4. LL-2,6-Diaminoheptanedioate 2-epimerase (rxn01974_c0), EC 5.1.1.7
   LL-2,6-Diaminopimelate ⇌ meso-2,6-Diaminopimelate  (cytosol_0)
   Genes: fig|287.6614.peg.6621

5. meso 2 6 diaminoheptanedioate carboxy lyase L lysine forming (rxn00313_c0), EC 4.1.1.20
   H+ + meso-2,6-Diaminopimelate ⇌ CO2 + L-Lysine  (cytosol_0)
   Genes: fig|287.6614.peg.6620

6. UDP N acetylmuramoyl L alanyl D glutamate L meso 2 6 diaminoheptanedioate gamma ligase ADP forming (rxn02011_c0), EC 6.3.2.13
   ATP + meso-2,6-Diaminopimelate + UDP-N-acetylmuramoyl-L-alanyl-D-glutamate → ADP + UDP-N-acetylmuramoyl-L-alanyl-D-gamma-glutamyl-meso-2-6-diaminopimelate + Phosphate + H+  (cytosol_0)
   Genes: unknown gene

7. UDP N acetylmuramoyl L alanyl D glutamyl meso 2 6 diaminoheptanedioate D alanyl D alanine ligaseADP forming (rxn03164_c0), EC 6.3.2.10, 6.3.2.15
   Ala-Ala + ATP + UDP-N-acetylmuramoyl-L-alanyl-D-gamma-glutamyl-meso-2-6-diaminopimelate → ADP + Phosphate + H+ + UDP-N-acetylmuramoyl-L-alanyl-D-glutamyl-6-carboxy-L-lysyl-D-alanyl- D-alanine  (cytosol_0)
   Genes: unknown gene

8. L-2-Aminoadipate:2-oxoglutarate aminotransferase (rxn01423_c0), EC 2.6.1.39
   L-Glutamate + 2-Oxoadipate → 2-Oxoglutarate + L-2-Aminoadipate  (cytosol_0)
   Genes: unknown gene

Genes: fig|287.6614.peg.6621, fig|287.6614.peg.6620, fig|287.6614.peg.1445, fig|287.6614.peg.4592